One subsystem of SalbSEED (Salb-GEM), a genome-scale metabolic model of Streptomyces albus J1074: 9 reactions and 10 genes.
The model file names no subsystems; reactions are grouped by the subsystem or pathway that their identifiers have in BiGG, VMH, KEGG or MetaCyc, so a group may be only a fragment of its pathway.

1. D-erythrose 4-phosphate:NAD+ oxidoreductase, EC 1.2.1.72
   H2O + NAD + D-Erythrose4-phosphate => NADH + 2 H+ + 4-Phosphoerythronate  (cytosol_0)
   Genes: XNR_4919 or XNR_3771

2. ATP:pyridoxal 5'-phosphotransferase, EC 2.7.1.35
   ATP + Pyridoxal <=> ADP + Pyridoxal phosphate + H+  (cytosol_0)
   Genes: XNR_1477

3. O-Phospho-4-hydroxy-L-threonine phospho-lyase (adding water), EC 4.2.3.1
   H2O + 4-(Phosphonooxy)-threonine => Phosphate + 4-Hydroxy-L-threonine  (cytosol_0)
   Genes: XNR_2396 or XNR_1478 or XNR_1401

4. ATP pyridoxine 5 phosphotransferase c, EC 2.7.1.-, 2.7.1.35
   ATP + Pyridoxol <=> ADP + H+ + Pyridoxine phosphate  (cytosol_0)
   Genes: XNR_1477

5. Pyridoxine 5-phosphate:oxygen oxidoreductase (deaminating), EC 1.4.3.5
   O2 + Pyridoxine phosphate => Pyridoxal phosphate + H2O2  (cytosol_0)
   Genes: XNR_2267 or XNR_2238 or XNR_4635

6. ATP:pyridoxal 5'-phosphotransferase, EC 2.7.1.35
   ATP + PM_c <=> ADP + H+ + Pyridoxamine phosphate  (cytosol_0)
   Genes: XNR_1477

7. Pyridoxamine-5'-phosphate:oxygen oxidoreductase (deaminating), EC 1.4.3.5
   H2O + O2 + Pyridoxamine phosphate => NH3 + Pyridoxal phosphate + H2O2  (cytosol_0)
   Genes: XNR_2267 or XNR_2238 or XNR_4635

8. O-Phospho-4-hydroxy-L-threonine:2-oxoglutarate aminotransferase, EC 2.6.1.52
   2-Oxoglutarate + 4-(Phosphonooxy)-threonine <=> L-Glutamate + 2-Oxo-3-hydroxy-4-phosphobutanoate  (cytosol_0)
   Genes: XNR_2290

9. Pyridoxal 5 phosphate synthase c
   Glyceraldehyde3-phosphate + L-Glutamine + D-Ribulose5-phosphate => Pyridoxal phosphate + H+ + Phosphate + L-Glutamate + 3 H2O  (cytosol_0)
   Genes: unknown gene

Genes: XNR_4919, XNR_3771, XNR_2267, XNR_2238, XNR_4635, XNR_1477, XNR_2396, XNR_1478, XNR_1401, XNR_2290

Subsystem: Vitamin B6 metabolism